SRR9220241.asm1 (Gibbons-Lab/2021_microbiome_course_data): Iron uptake and metabolism
Organism: an organism or community that the file does not name
6 reactions and 2 genes.
The model file names no subsystems; reactions are grouped by the subsystem or pathway that their identifiers have in BiGG, VMH, KEGG or MetaCyc, so a group may be only a fragment of its pathway.

- ATP [cytosol] + Fe(III)dicitrate [periplasm] + H2O [cytosol] -> ADP [cytosol] + Fe(III)dicitrate [cytosol] + H+ [cytosol] + Phosphate [cytosol]. Iron transport from ferric dicitrate via ABC system  periplasm, encoded by k141_18_443.
- 2 Citrate + Iron (Fe3+) <-> Fe(III)dicitrate in the cytosol. Ferric dicitrate chelation, spontaneous (no gene).
- Ferrypyoverdine P putida KT2440 specific [extracellular space] + H+ [periplasm] -> Ferrypyoverdine P putida KT2440 specific [periplasm] + H+ [cytosol]. Ferrypioverdine  Pputida specific  Ton dependent transport, no gene assigned.
- 2 Ferrypyoverdine P putida KT2440 specific + Reduced pyrroloquinoline-quinone <-> 2 Fe2+ + 2 H+ + Pyrroloquinoline-quinone + 2 Pyoverdine P putida specific in the periplasm. Ferrypyoverdine  dissociation reduction  Pputida specific, no gene assigned.
- ATP [cytosol] + H2O [cytosol] + Pyoverdine P putida specific [periplasm] -> ADP [cytosol] + H+ [cytosol] + Phosphate [cytosol] + Pyoverdine P putida specific [extracellular space]. Pyoverdine export system, encoded by k141_0_18.
- Iron (Fe3+) + Pyoverdine P putida specific <-> Ferrypyoverdine P putida KT2440 specific in the extracellular space. Ferripyoverdine complex formation  P putida KT2440 specific, spontaneous (no gene).

Genes: k141_18_443, k141_0_18